A KEGG organism pathway
Organism: Yersinia pestis El Dorado (Prokaryotes > Bacteria > Enterobacteria > Yersinia)
Genes are placed on KEGG's reference pathway by orthology. The organism may not use every step.

Reaction sequence 1
(1) L-Glutamine => Carbamoyl phosphate. 2 ATP + L-Glutamine + HCO3- + H2O <=> 2 ADP + Orthophosphate + L-Glutamate + Carbamoyl phosphate (R00575, EC 6.3.5.5). Catalysed by carbamoyl-phosphate synthase large subunit: carB (CH46_431); carbamoyl-phosphate synthase small subunit: carA (CH46_432).
(2) Carbamoyl phosphate => N-Carbamoyl-L-aspartate. Carbamoyl phosphate + L-Aspartate <=> Orthophosphate + N-Carbamoyl-L-aspartate (R01397, EC 2.1.3.2). Catalysed by aspartate carbamoyltransferase catalytic subunit: pyrB (CH46_1503); aspartate carbamoyltransferase regulatory subunit: pyrI (CH46_1502).
(3) N-Carbamoyl-L-aspartate <=> (S)-Dihydroorotate. (S)-Dihydroorotate + H2O <=> N-Carbamoyl-L-aspartate (R01993, EC 3.5.2.3). Catalysed by dihydroorotase: pyrC (CH46_3537).
(4) (S)-Dihydroorotate <=> Orotate. (S)-Dihydroorotate + Quinone <=> Orotate + Hydroquinone (R01868, EC 1.3.5.2). Catalysed by dihydroorotate dehydrogenase: pyrD (CH46_3712).
(5) Orotate + 5-Phospho-alpha-D-ribose 1-diphosphate <=> Orotidine 5'-phosphate. Orotidine 5'-phosphate + Diphosphate <=> Orotate + 5-Phospho-alpha-D-ribose 1-diphosphate (R01870, EC 2.4.2.10). Catalysed by orotate phosphoribosyltransferase: pyrE (CH46_869).
(6) Orotidine 5'-phosphate => UMP. Orotidine 5'-phosphate <=> UMP + CO2 (R00965, EC 4.1.1.23). Catalysed by orotidine-5'-phosphate decarboxylase: pyrF (CH46_2886).

Reaction sequence 2
(1) UDP => dUDP. dUDP + Thioredoxin disulfide + H2O <=> Thioredoxin + UDP (R02018, EC 1.17.4.1). Catalysed by ribonucleoside-diphosphate reductase alpha chain: CH46_2461, CH46_3918; ribonucleoside-diphosphate reductase beta chain: CH46_2462, nrdB (CH46_3919).
(2) dUDP <=> dUTP. ATP + dUDP <=> ADP + dUTP (R02331, EC 2.7.4.6). Catalysed by nucleoside-diphosphate kinase: ndk (CH46_2219).
(3) dUTP => dUMP. dUTP + H2O <=> dUMP + Diphosphate (R02100, EC 3.6.1.23). Catalysed by dUTP diphosphatase: dut (CH46_867).
(4) dUMP => dTMP. dUMP + 5,10-Methylenetetrahydrofolate <=> Dihydrofolate + dTMP (R02101, EC 2.1.1.45). Catalysed by thymidylate synthase: thyA (CH46_132).
(5) dTMP => dTDP. ATP + dTMP <=> ADP + dTDP (R02094, EC 2.7.4.9). Catalysed by dTMP kinase: tmk (CH46_3519).
(6) dTDP <=> dTTP. ATP + dTDP <=> ADP + dTTP (R02093, EC 2.7.4.6). Catalysed by nucleoside-diphosphate kinase: ndk.

Reaction sequence 3
(1) UMP <=> UDP. ATP + UMP <=> ADP + UDP (R00158, EC 2.7.4.22). Catalysed by uridylate kinase: pyrH (CH46_4098).
(2) UDP <=> UTP. ATP + UDP <=> ADP + UTP (R00156, EC 2.7.4.6). Catalysed by nucleoside-diphosphate kinase: ndk.
(3) UTP => CTP. ATP + UTP + Ammonia <=> ADP + Orthophosphate + CTP (R00571, EC 6.3.4.2). Catalysed by CTP synthase: pyrG (CH46_1712). Alternatively: ATP + UTP + L-Glutamine + H2O <=> ADP + Orthophosphate + CTP + L-Glutamate (R00573, EC 6.3.4.2). Catalysed by CTP synthase: pyrG.
(4) CTP <=> CDP. ATP + CDP <=> ADP + CTP (R00570, EC 2.7.4.6). Catalysed by nucleoside-diphosphate kinase: ndk.

Reaction sequence 4
(1) ADP => dADP. dADP + Thioredoxin disulfide + H2O <=> Thioredoxin + ADP (R02017, EC 1.17.4.1). Catalysed by ribonucleoside-diphosphate reductase alpha chain: CH46_2461, CH46_3918; ribonucleoside-diphosphate reductase beta chain: CH46_2462, nrdB.
(2) dADP => dATP. ATP + dADP <=> ADP + dATP (R01137, EC 2.7.4.6). Catalysed by nucleoside-diphosphate kinase: ndk.
(3) New starting compound: GDP => dGDP. dGDP + Thioredoxin disulfide + H2O <=> GDP + Thioredoxin (R02019, EC 1.17.4.1). Catalysed by ribonucleoside-diphosphate reductase alpha chain: CH46_2461, CH46_3918; ribonucleoside-diphosphate reductase beta chain: CH46_2462, nrdB.
(4) dGDP => dGTP. ATP + dGDP <=> ADP + dGTP (R01857, EC 2.7.4.6). Catalysed by nucleoside-diphosphate kinase: ndk.
(5) New starting compound: CDP => dCDP. dCDP + Thioredoxin disulfide + H2O <=> Thioredoxin + CDP (R02024, EC 1.17.4.1). Catalysed by ribonucleoside-diphosphate reductase alpha chain: CH46_2461, CH46_3918; ribonucleoside-diphosphate reductase beta chain: CH46_2462, nrdB.
(6) dCDP <=> dCTP. ATP + dCDP <=> ADP + dCTP (R02326, EC 2.7.4.6). Catalysed by nucleoside-diphosphate kinase: ndk.
(7) New starting compound: UDP => dUDP. Reaction R02018 (CH46_2461, CH46_3918, CH46_2462, nrdB), as in step 1 of reaction sequence 2.
(8) dUDP <=> dUTP. Reaction R02331 (ndk), as in step 2 of reaction sequence 2.

Further reactions
  Uracil => UMP. UMP + Diphosphate <=> Uracil + 5-Phospho-alpha-D-ribose 1-diphosphate (R00966, EC 2.4.2.9). Catalysed by uracil phosphoribosyltransferase: upp (CH46_2275).
  UMP => Uridine. UMP + H2O <=> Uridine + Orthophosphate (R00963, EC 3.1.3.5, 3.1.3.-). Catalysed by 5'-nucleotidase: CH46_2487; 5'/3'-nucleotidase: surE (CH46_1737); pyrimidine 5'-nucleotidase: CH46_2809; 5'-nucleotidase / UDP-sugar diphosphatase: CH46_2007, CH46_2008.
  Uridine => UMP. ATP + Uridine <=> ADP + UMP (R00964, EC 2.7.1.48). Catalysed by uridine kinase: udk (CH46_3602).
  UMP => Uracil. UMP + H2O <=> Uracil + D-Ribose 5-phosphate (R12955, EC 3.2.2.10). Catalysed by pyrimidine/purine-5'-nucleotide nucleosidase: CH46_4111.
  Uridine => UMP. UTP + Uridine <=> UDP + UMP (R00967). Catalysed by uridine kinase: udk.
  Uridine => UMP. GTP + Uridine <=> GDP + UMP (R00968, EC 2.7.1.48). Catalysed by uridine kinase: udk.
  Uridine => UMP. ITP + Uridine <=> IDP + UMP (R00970). Catalysed by uridine kinase: udk.
  Uridine <=> Uracil. Uridine + Orthophosphate <=> Uracil + alpha-D-Ribose 1-phosphate (R01876, EC 2.4.2.2, 2.4.2.3). Catalysed by uridine phosphorylase: udp (CH46_1280); purine/pyrimidine-nucleoside phosphorylase: CH46_1891.
  Uridine => UMP. dGTP + Uridine <=> dGDP + UMP (R01880). Catalysed by uridine kinase: udk.
  Uridine => UMP. dTTP + Uridine <=> dTDP + UMP (R02097). Catalysed by uridine kinase: udk.
  Uridine => UMP. dCTP + Uridine <=> dCDP + UMP (R02327). Catalysed by uridine kinase: udk.
  Uridine => UMP. dUTP + Uridine <=> dUDP + UMP (R02332). Catalysed by uridine kinase: udk.
  dUMP => dUDP. ATP + dUMP <=> ADP + dUDP (R02098, EC 2.7.4.9). Catalysed by dTMP kinase: tmk.
  dUMP => Deoxyuridine. dUMP + H2O <=> Deoxyuridine + Orthophosphate (R02102, EC 3.1.3.5, 3.1.3.89, 3.1.3.-). Catalysed by 5'-nucleotidase: CH46_2487; 5'/3'-nucleotidase: surE; 5'-deoxynucleotidase: CH46_2556; pyrimidine 5'-nucleotidase: CH46_2809; 5'-nucleotidase / UDP-sugar diphosphatase: CH46_2007, CH46_2008.
  Deoxyuridine => dUMP. ATP + Deoxyuridine <=> ADP + dUMP (R02099, EC 2.7.1.21). Catalysed by thymidine kinase: CH46_2935.
  Deoxyuridine <=> Uracil. Deoxyuridine + Orthophosphate <=> Uracil + 2-Deoxy-D-ribose 1-phosphate (R02484, EC 2.4.2.3, 2.4.2.4). Catalysed by uridine phosphorylase: udp; thymidine phosphorylase: CH46_477, CH46_478.
  dTMP => Thymidine. dTMP + H2O <=> Thymidine + Orthophosphate (R01569, EC 3.1.3.5, 3.1.3.89, 3.1.3.-). Catalysed by 5'-nucleotidase: CH46_2487; 5'/3'-nucleotidase: surE; 5'-deoxynucleotidase: CH46_2556; pyrimidine 5'-nucleotidase: CH46_2809; 5'-nucleotidase / UDP-sugar diphosphatase: CH46_2007, CH46_2008.
  Thymidine => dTMP. ATP + Thymidine <=> ADP + dTMP (R01567, EC 2.7.1.21). Catalysed by thymidine kinase: CH46_2935.
  dTMP => Thymine. dTMP + H2O <=> Thymine + 2-Deoxy-D-ribose 1-phosphate (R12956, EC 3.2.2.10). Catalysed by pyrimidine/purine-5'-nucleotide nucleosidase: CH46_4111.
  Thymidine <=> Thymine + 2-Deoxy-D-ribose 1-phosphate. Thymidine + Orthophosphate <=> Thymine + 2-Deoxy-D-ribose 1-phosphate (R01570, EC 2.4.2.2, 2.4.2.4). Catalysed by thymidine phosphorylase: CH46_477, CH46_478; purine/pyrimidine-nucleoside phosphorylase: CH46_1891.
  dTTP => dTMP. dTTP + H2O <=> dTMP + Diphosphate (R11323, EC 3.6.1.9, 3.6.1.-). Catalysed by nucleoside triphosphate diphosphatase: mazG (CH46_1711); nucleoside triphosphate pyrophosphatase: maf (CH46_1463).
  UTP => UMP. UTP + H2O <=> UMP + Diphosphate (R00662, EC 3.6.1.9, 3.6.1.-). Catalysed by nucleoside triphosphate diphosphatase: mazG; nucleoside triphosphate pyrophosphatase: maf; UTP pyrophosphatase: CH46_330.
  UTP => dUTP. UTP + Formate <=> dUTP + CO2 + H2O (R11635, EC 1.1.98.6). Catalysed by ribonucleoside-triphosphate reductase (formate): nrdD (CH46_1636).
  CTP => CMP. CTP + H2O <=> CMP + Diphosphate (R00515, EC 3.6.1.65, 3.6.1.9, 3.6.1.-). Catalysed by nucleoside triphosphate diphosphatase: mazG; nucleoside triphosphate pyrophosphatase: maf; (d)CTP diphosphatase: nudG (CH46_2946).
  CMP => Cytosine. CMP + H2O <=> Cytosine + D-Ribose 5-phosphate (R00510, EC 3.2.2.10). Catalysed by pyrimidine/purine-5'-nucleotide nucleosidase: CH46_4111.
  Cytosine => Uracil. Cytosine + H2O <=> Uracil + Ammonia (R00974, EC 3.5.4.1). Catalysed by cytosine/creatinine deaminase: CH46_754.
  Cytosine <=> Cytidine. Cytidine + Orthophosphate <=> Cytosine + alpha-D-Ribose 1-phosphate (R02296, EC 2.4.2.2). Catalysed by purine/pyrimidine-nucleoside phosphorylase: CH46_1891.
  Cytidine => CMP. ATP + Cytidine <=> ADP + CMP (R00513, EC 2.7.1.48). Catalysed by uridine kinase: udk.
  CMP => Cytidine. CMP + H2O <=> Cytidine + Orthophosphate (R00511, EC 3.1.3.5, 3.1.3.-). Catalysed by 5'-nucleotidase: CH46_2487; 5'/3'-nucleotidase: surE; pyrimidine 5'-nucleotidase: CH46_2809; 5'-nucleotidase / UDP-sugar diphosphatase: CH46_2007, CH46_2008.
  Cytidine => CMP. UTP + Cytidine <=> UDP + CMP (R00516). Catalysed by uridine kinase: udk.
  CMP <=> CDP. ATP + CMP <=> ADP + CDP (R00512, EC 2.7.4.25). Catalysed by CMP/dCMP kinase: cmk (CH46_3737).
  dCTP => dCMP. dCTP + H2O <=> dCMP + Diphosphate (R01668, EC 3.6.1.65). Catalysed by (d)CTP diphosphatase: nudG.
  dCMP => Deoxycytidine. dCMP + H2O <=> Deoxycytidine + Orthophosphate (R01664, EC 3.1.3.5, 3.1.3.89, 3.1.3.-). Catalysed by 5'-nucleotidase: CH46_2487; 5'/3'-nucleotidase: surE; 5'-deoxynucleotidase: CH46_2556; pyrimidine 5'-nucleotidase: CH46_2809; 5'-nucleotidase / UDP-sugar diphosphatase: CH46_2007, CH46_2008.
  dCMP <=> dCDP. ATP + dCMP <=> ADP + dCDP (R01665, EC 2.7.4.25). Catalysed by CMP/dCMP kinase: cmk.
  2'-Deoxy-5-hydroxymethylcytidine-5'-diphosphate => 2'-Deoxy-5-hydroxymethylcytidine-5'-triphosphate. 2'-Deoxy-5-hydroxymethylcytidine-5'-diphosphate + ATP <=> 2'-Deoxy-5-hydroxymethylcytidine-5'-triphosphate + ADP (R00139, EC 2.7.4.6). Catalysed by nucleoside-diphosphate kinase: ndk.
  Deoxycytidine => Deoxyuridine. Deoxycytidine + H2O <=> Deoxyuridine + Ammonia (R02485, EC 3.5.4.5). Catalysed by cytidine deaminase: cdd (CH46_3614).
  dCTP => dUTP. dCTP + H2O <=> dUTP + Ammonia (R02325, EC 3.5.4.13). Catalysed by dCTP deaminase: dcd (CH46_3601).
  Cytidine => CMP. GTP + Cytidine <=> GDP + CMP (R00517, EC 2.7.1.48). Catalysed by uridine kinase: udk.
  Cytidine => CMP. dATP + Cytidine <=> dADP + CMP (R01548). Catalysed by uridine kinase: udk.
  Cytidine => Uridine. Cytidine + H2O <=> Uridine + Ammonia (R01878, EC 3.5.4.5). Catalysed by cytidine deaminase: cdd.
  Cytidine => CMP. dGTP + Cytidine <=> dGDP + CMP (R02091). Catalysed by uridine kinase: udk.
  Cytidine => CMP. dCTP + Cytidine <=> dCDP + CMP (R02371). Catalysed by uridine kinase: udk.
  Cytidine => CMP. dUTP + Cytidine <=> dUDP + CMP (R02372). Catalysed by uridine kinase: udk.
  CTP => dCTP. CTP + Formate <=> dCTP + CO2 + H2O (R11636, EC 1.1.98.6). Catalysed by ribonucleoside-triphosphate reductase (formate): nrdD.
  5-Methylcytosine => Thymine. 5-Methylcytosine + H2O <=> Thymine + Ammonia (R01411, EC 3.5.4.1). Catalysed by cytosine/creatinine deaminase: CH46_754.
  2',3'-Cyclic UMP => 3'-UMP. 2',3'-Cyclic UMP + H2O <=> 3'-UMP (R03538, EC 3.1.4.16). Catalysed by 2',3'-cyclic-nucleotide 2'-phosphodiesterase / 3'-nucleotidase: cpdB (CH46_1558).
  3'-UMP => Uridine. 3'-UMP + H2O <=> Uridine + Orthophosphate (R01877, EC 3.1.3.6). Catalysed by 2',3'-cyclic-nucleotide 2'-phosphodiesterase / 3'-nucleotidase: cpdB; 5'/3'-nucleotidase: surE.
  2',3'-Cyclic CMP => 3'-CMP. 2',3'-Cyclic CMP + H2O <=> 3'-CMP (R03929, EC 3.1.4.16). Catalysed by 2',3'-cyclic-nucleotide 2'-phosphodiesterase / 3'-nucleotidase: cpdB.
  3'-CMP => Cytidine. 3'-CMP + H2O <=> Cytidine + Orthophosphate (R02370, EC 3.1.3.6). Catalysed by 2',3'-cyclic-nucleotide 2'-phosphodiesterase / 3'-nucleotidase: cpdB; 5'/3'-nucleotidase: surE.

Compounds on the reference map, across all species
UDP; DNA; RNA; CMP; CTP; L-Glutamine; UTP; Urea; beta-Alanine; UMP; Uracil; CDP; 5-Phospho-alpha-D-ribose 1-diphosphate; Carbamoyl phosphate; Thymine; Thymidine; 3-Oxopropanoate; dCMP; Orotate; Uridine; (S)-Dihydroorotate; dTDP; dTMP; dUMP; Cytosine; Malonate; 5,6-Dihydrouracil; N-Carbamoyl-L-aspartate; dCTP; dTTP; dUTP; Cytidine; Deoxyuridine; 2-Deoxy-D-ribose 1-phosphate; dCDP; Barbiturate; Deoxycytidine; 3',5'-Cyclic CMP; 3-Hydroxypropanoate; Orotidine 5'-phosphate; Pseudouridine 5'-phosphate; (R)-3-Amino-2-methylpropanoate; dUDP; 3'-UMP; Carbamate; Pseudouridine; Methylmalonate; 2',3'-Cyclic CMP; 2',3'-Cyclic UMP; 5-Methylcytosine; 3-Ureidopropionate; 5-Hydroxymethyldeoxycytidylate; 5-Methylbarbiturate; 3'-CMP; P1,P4-Bis(5'-uridyl) tetraphosphate; 2'-Deoxy-5-hydroxymethylcytidine-5'-diphosphate; 2'-Deoxy-5-hydroxymethylcytidine-5'-triphosphate; 3-Oxo-3-ureidopropanoate; (Z)-3-Ureidoacrylate peracid; (Z)-3-Peroxyaminoacrylate; Aminoacrylate; Ureidoacrylate; 3-Oxo-3-ureidoisobutyrate; (R)-5,6-Dihydrothymine; (R)-3-Ureidoisobutyrate; 3',5'-Cyclic UMP

The pathway described above: Pyrimidine metabolism - Yersinia pestis El Dorado
KEGG pathway ypl00240
Class: Metabolism > Nucleotide metabolism

Modules complete in this genome
  De novo pyrimidine biosynthesis, glutamine (+ PRPP) => UMP (M00051)
  Pyrimidine ribonucleotide biosynthesis, UMP => UDP/UTP,CDP/CTP (M00052)
  Deoxyribonucleotide biosynthesis, ADP/GDP/CDP/UDP => dATP/dGTP/dCTP/dUTP (M00053)
  Pyrimidine deoxyribonucleotide biosynthesis, UDP => dTTP (M00938)

Related pathways
  Pentose phosphate pathway; Arginine biosynthesis; Alanine, aspartate and glutamate metabolism; Valine, leucine and isoleucine degradation; beta-Alanine metabolism
